AGORA2 Escherichia coli DEC3A: Tetrahydrobiopterin metabolism
Organism: Escherichia coli DEC3A
3 reactions and 2 genes.

reaction | equation | compartment | EC | gene rule | PMID
DHPR: 6, 7-Dihydropteridine Reductase | 6,7-dihydrobiopterin + H+ + NADH => NAD+ + 5,6,7,8-tetrahydrobiopterin | cytosol | 1.5.1.34 | BD49_RS21985 | -
GTPCI: GTP Cyclohydrolase I | GTP + H2O => 7,8-dihydroneopterin 3-triphosphate(4-) + Formate + H+ | cytosol | 3.5.4.16 | 868143.3.3002_1.peg | -
r0398: NADPH:6, 7-Dihydropteridine Oxidoreductase Ec:1.5.1.34 | 6,7-dihydrobiopterin + H+ + NADPH => NADP+ + 5,6,7,8-tetrahydrobiopterin | cytosol | - | BD49_RS21985 | -